Anthocyanin biosynthesis in Ligilactobacillus salivarius
Subsystem of Lactobacillus salivarius strain JCM 1045 (Tjmoutinho/Lactobacillus), a genome-scale metabolic model of Ligilactobacillus salivarius. It holds 6 reactions and 1 gene.
The model file names no subsystems; reactions are grouped by the subsystem or pathway that their identifiers have in BiGG, VMH, KEGG or MetaCyc, so a group may be only a fragment of its pathway.

1. hydroxycinnamoyl-CoA:anthocyanidin 3,5-diglucoside 5-O-glucoside-6'''-O-hydroxycinnamoyltransferase, EC 2.3.1.153
   4-Coumaroyl-CoA + Pelargonin <-> CoA + Pelargonidin 3-O-beta-D-glucoside 5-O-(6-coumaroyl-beta-D-glucoside)  (cytosol)
   Genes: 1624__SBML_DOT4SBML_DOT__peg_._1854

2. hydroxycinnamoyl-CoA:anthocyanidin 3,5-diglucoside 5-O-glucoside-6'''-O-hydroxycinnamoyltransferase, EC 2.3.1.153
   Caffeoyl-CoA + Cyanin <-> CoA + Cyanidin 3-glucoside 5-caffeoylglucoside  (cytosol)
   Genes: 1624__SBML_DOT4SBML_DOT__peg_._1854

3. hydroxycinnamoyl-CoA:anthocyanidin 3,5-diglucoside 5-O-glucoside-6'''-O-hydroxycinnamoyltransferase, EC 2.3.1.153
   Caffeoyl-CoA + Delphin <-> CoA + Delphinidin 3-glucoside 5-caffoyl-glucoside  (cytosol)
   Genes: 1624__SBML_DOT4SBML_DOT__peg_._1854

4. hydroxycinnamoyl-CoA:anthocyanidin 3,5-diglucoside 5-O-glucoside-6'''-O-hydroxycinnamoyltransferase, EC 2.3.1.153
   4-Coumaroyl-CoA + Delphin <-> CoA + Delphinidin 3-O-beta-D-glucoside 5-O-(6-coumaroyl-beta-D-glucoside)  (cytosol)
   Genes: 1624__SBML_DOT4SBML_DOT__peg_._1854

5. hydroxycinnamoyl-CoA:anthocyanidin 3,5-diglucoside 5-O-glucoside-6'''-O-hydroxycinnamoyltransferase, EC 2.3.1.153
   Caffeoyl-CoA + Pelargonin <-> CoA + Pelargonidin 3-glucoside 5-caffeoylglucoside  (cytosol)
   Genes: 1624__SBML_DOT4SBML_DOT__peg_._1854

6. hydroxycinnamoyl-CoA:anthocyanidin 3,5-diglucoside 5-O-glucoside-6'''-O-hydroxycinnamoyltransferase, EC 2.3.1.153
   4-Coumaroyl-CoA + Cyanin <-> CoA + Cyanidin 3-O-beta-D-glucoside 5-O-(6-coumaroyl-beta-D-glucoside)  (cytosol)
   Genes: 1624__SBML_DOT4SBML_DOT__peg_._1854